Anthocyanin biosynthesis in Latilactobacillus sakei
Subsystem of Lactobacillus sakei strain RI-409 (Tjmoutinho/Lactobacillus), a genome-scale metabolic model of Latilactobacillus sakei. It holds 6 reactions and 1 gene.
The model file names no subsystems; reactions are grouped by the subsystem or pathway that their identifiers have in BiGG, VMH, KEGG or MetaCyc, so a group may be only a fragment of its pathway.

- 4-Coumaroyl-CoA + Pelargonin <=> CoA + Pelargonidin 3-O-beta-D-glucoside 5-O-(6-coumaroyl-beta-D-glucoside) in the cytosol. hydroxycinnamoyl-CoA:anthocyanidin 3,5-diglucoside 5-O-glucoside-6'''-O-hydroxycinnamoyltransferase (EC 2.3.1.153), encoded by 1599__SBML_DOT'SBML_DOT__peg_._776.
- Caffeoyl-CoA + Cyanin <=> CoA + Cyanidin 3-glucoside 5-caffeoylglucoside in the cytosol. hydroxycinnamoyl-CoA:anthocyanidin 3,5-diglucoside 5-O-glucoside-6'''-O-hydroxycinnamoyltransferase (EC 2.3.1.153), encoded by 1599__SBML_DOT'SBML_DOT__peg_._776.
- Caffeoyl-CoA + Delphin <=> CoA + Delphinidin 3-glucoside 5-caffoyl-glucoside in the cytosol. hydroxycinnamoyl-CoA:anthocyanidin 3,5-diglucoside 5-O-glucoside-6'''-O-hydroxycinnamoyltransferase (EC 2.3.1.153), encoded by 1599__SBML_DOT'SBML_DOT__peg_._776.
- 4-Coumaroyl-CoA + Delphin <=> CoA + Delphinidin 3-O-beta-D-glucoside 5-O-(6-coumaroyl-beta-D-glucoside) in the cytosol. hydroxycinnamoyl-CoA:anthocyanidin 3,5-diglucoside 5-O-glucoside-6'''-O-hydroxycinnamoyltransferase (EC 2.3.1.153), encoded by 1599__SBML_DOT'SBML_DOT__peg_._776.
- Caffeoyl-CoA + Pelargonin <=> CoA + Pelargonidin 3-glucoside 5-caffeoylglucoside in the cytosol. hydroxycinnamoyl-CoA:anthocyanidin 3,5-diglucoside 5-O-glucoside-6'''-O-hydroxycinnamoyltransferase (EC 2.3.1.153), encoded by 1599__SBML_DOT'SBML_DOT__peg_._776.
- 4-Coumaroyl-CoA + Cyanin <=> CoA + Cyanidin 3-O-beta-D-glucoside 5-O-(6-coumaroyl-beta-D-glucoside) in the cytosol. hydroxycinnamoyl-CoA:anthocyanidin 3,5-diglucoside 5-O-glucoside-6'''-O-hydroxycinnamoyltransferase (EC 2.3.1.153), encoded by 1599__SBML_DOT'SBML_DOT__peg_._776.